PlantCoreMetabolism v1.3.0 (NAMlab/PlantEd): cellulosebiosynthesis
Organism: an organism or community that the file does not name
3 reactions.

1. CELLULOSE-SYNTHASE-UDP-FORMING-RXN:Cellulose synthase (UDP-forming) (CELLULOSE_SYNTHASE_UDP_FORMING_RXN_c_root), EC 2.4.1.12
   UDP_GLUCOSE → 0.5 PROTON + CELLULOSE + UDP  (cytoplasm)

2. CELLULOSE-SYNTHASE-UDP-FORMING-RXN:Cellulose synthase (UDP-forming) (CELLULOSE_SYNTHASE_UDP_FORMING_RXN_c_stem), EC 2.4.1.12
   UDP_GLUCOSE → UDP + 0.5 PROTON + CELLULOSE  (cytoplasm)

3. CELLULOSE-SYNTHASE-UDP-FORMING-RXN:Cellulose synthase (UDP-forming) (CELLULOSE_SYNTHASE_UDP_FORMING_RXN_c_leaf), EC 2.4.1.12
   UDP_GLUCOSE → UDP + 0.5 PROTON + CELLULOSE  (cytoplasm)